Cofactor and Prosthetic Group Biosynthesis in Pantoea dispersa
Subsystem of Pantoea.dispersa_model (LanCong07/maize), a genome-scale metabolic model of Pantoea dispersa. It holds 24 reactions and 3 genes.
The model file names no subsystems; reactions are grouped by the subsystem or pathway that their identifiers have in BiGG, VMH, KEGG or MetaCyc, so a group may be only a fragment of its pathway.

- 5-amino-1-(5-phospho-D-ribosyl)imidazole + H2O + NAD+ => 4-Amino-2-methyl-5-phosphomethylpyrimidine + 2 Formate + 3 H+ + NADH in the cytosol. 4-amino-2-methyl-5-phosphomethylpyrimidine synthetase, encoded by bin1_fa_7.
- 4-Amino-2-methyl-5-phosphomethylpyrimidine + ATP => 2-Methyl-4-amino-5-hydroxymethylpyrimidine diphosphate + ADP in the cytosol. Phosphomethylpyrimidine kinase (EC 2.7.4.7), no gene assigned.
- 2-Methyl-4-amino-5-hydroxymethylpyrimidine diphosphate + 4-Methyl-5-(2-phosphoethyl)-thiazole + H+ => Diphosphate + Thiamin monophosphate in the cytosol. Thiamine-phosphate diphosphorylase (EC 2.5.1.3), no gene assigned.
- ATP + Thiamin monophosphate => ADP + Thiamine diphosphate in the cytosol. Thiamine-phosphate kinase (EC 2.7.4.16), no gene assigned.
- Glyceraldehyde 3-phosphate + H+ + Pyruvate => CO2 + 1-deoxy-D-xylulose 5-phosphate in the cytosol. 1-deoxy-D-xylulose 5-phosphate synthase (EC 2.2.1.7), no gene assigned.
- FMN C17H19N4O9P + H+ + NADH => Reduced FMN + NAD+ in the cytosol. FMN reductase (EC 1.5.1.-, 1.5.1.36, 1.5.1.39, 1.5.1.41, 1.5.1.42), no gene assigned.
- ATP + GDP => AMP + H+ + Guanosine 3',5'-bis(diphosphate) in the cytosol. GDP diphosphokinase (EC 2.7.6.5), encoded by bin1_fa_10.
- H2O + Guanosine 3',5'-bis(diphosphate) => GDP + Diphosphate in the cytosol. Guanosine-3',5'-bis(diphosphate) 3'-diphosphatase (EC 3.1.7.2), encoded by bin1_fa_10.
- Guanosine 3'-diphosphate 5'-triphosphate + H2O => GTP + Diphosphate in the cytosol. Guanosine 3'-diphosphate 5'-triphosphate 3'-diphosphatase (EC 3.1.7.2), encoded by bin1_fa_10.
- Isopentenyl diphosphate <=> Dimethylallyl diphosphate in the cytosol. Isopentenyl-diphosphate D-isomerase (EC 5.3.3.2), no gene assigned.
- Dimethylallyl diphosphate + Isopentenyl diphosphate => Geranyl diphosphate + Diphosphate in the cytosol. Dimethylallyltranstransferase (EC 2.5.1.1), no gene assigned.
- Geranyl diphosphate + Isopentenyl diphosphate => Farnesyl diphosphate + Diphosphate in the cytosol. Geranyltranstransferase (EC 2.5.1.10), no gene assigned.
- Farnesyl diphosphate + 5 Isopentenyl diphosphate => All-trans-Octaprenyl diphosphate + 5 Diphosphate in the cytosol. Octaprenyl pyrophosphate synthase (EC 2.5.1.90), no gene assigned.
- 1,4-Dihydroxy-2-naphthoate + H+ + All-trans-Octaprenyl diphosphate => 2-Demethylmenaquinol 8 + CO2 + Diphosphate in the cytosol. 1,4-dihydroxy-2-naphthoate octaprenyltransferase (EC 2.5.1.74), no gene assigned.
- 2-Demethylmenaquinol 8 + S-Adenosyl-L-methionine => S-Adenosyl-L-homocysteine + H+ + Menaquinol 8 in the cytosol. S-adenosylmethione:2-demthylmenaquinole methyltransferase (menaquinone 8) (EC 2.1.1.163), no gene assigned.
- ATP + H+ + NMN => NAD+ + Diphosphate in the cytosol. Nicotinamide-nucleotide adenylyltransferase (EC 2.7.7.1, 2.7.7.18), no gene assigned.
- H2O + NMN => Ammonium + Nicotinate D-ribonucleotide in the cytosol. Nicotinamide-nucleotide amidase (EC 3.5.1.42), no gene assigned.
- O-Succinylbenzoyl-CoA => CoA + 1,4-Dihydroxy-2-naphthoate in the cytosol. Naphthoate synthase (EC 4.1.3.36), no gene assigned.
- Dihydroxyacetone phosphate + L-Glutamine + Alpha-D-Ribose 5-phosphate => L-Glutamate + 3 H2O + H+ + Phosphate + Pyridoxal 5'-phosphate in the cytosol. PDBL_4, no gene assigned.
- Glyceraldehyde 3-phosphate + L-Glutamine + D-Ribulose 5-phosphate <=> L-Glutamate + 3 H2O + H+ + Phosphate + Pyridoxal 5'-phosphate in the cytosol. Pyridoxal 5-phosphate synthase (EC 4.3.3.6), no gene assigned.
- ATP + (R)-Pantothenate => D-4'-Phosphopantothenate + ADP + H+ in the cytosol. Pantothenate kinase (EC 2.7.1.33), encoded by bin1_fa_5.
- D-4'-Phosphopantothenate + CTP + L-Cysteine => N-((R)-4-Phosphopantothenoyl)-L-cysteine + CMP + H+ + Diphosphate in the cytosol. Phosphopantothenate-cysteine ligase (EC 6.3.2.5), no gene assigned.
- N-((R)-4-Phosphopantothenoyl)-L-cysteine + H+ => CO2 + Pantetheine 4'-phosphate in the cytosol. Phosphopantothenoylcysteine decarboxylase (EC 4.1.1.36), no gene assigned.
- ATP + H+ + Pantetheine 4'-phosphate => Dephospho-CoA + Diphosphate in the cytosol. Pantetheine-phosphate adenylyltransferase (EC 2.7.7.3), no gene assigned.

Genes: bin1_fa_7, bin1_fa_10, bin1_fa_5